A KEGG organism pathway
Organism: Mycolicibacterium aichiense (Prokaryotes > Bacteria > Actinomycetota > Mycolicibacterium) (part 4 of 9)
Derived from the reference map by orthology, which does not show that the pathway is active here.

[Reaction sequence 45]
4) [Glycine cleavage system H]-N6-octanoyl-L-lysine <=> Dihydrolipoylprotein. [Glycine cleavage system H]-N6-octanoyl-L-lysine + [Fe-S] cluster scaffold protein carrying a [4Fe-4S]2+ cluster + 2 S-Adenosyl-L-methionine + 2 Reduced [2Fe-2S] ferredoxin + 8 H+ <=> Dihydrolipoylprotein + [Fe-S] cluster scaffold protein + 2 Hydrogen sulfide + 4 Fe2+ + 2 L-Methionine + 2 5'-Deoxyadenosine + 2 Oxidized [2Fe-2S] ferredoxin (R12424, EC 2.8.1.8). Catalysed by lipoyl synthase: lipA.

[Reaction sequence 46]
1) L-Ornithine <=> L-Glutamate 5-semialdehyde. L-Ornithine + 2-Oxoglutarate <=> L-Glutamate 5-semialdehyde + L-Glutamate (R00667, EC 2.6.1.13). Catalysed by ornithine--oxo-acid transaminase: rocD (MAIC_45950).
2) L-Glutamate 5-semialdehyde <=> (S)-1-Pyrroline-5-carboxylate. L-Glutamate 5-semialdehyde <=> (S)-1-Pyrroline-5-carboxylate + H2O (R03314). Non-enzymatic.
3) (S)-1-Pyrroline-5-carboxylate <=> L-Proline. L-Proline + NAD+ <=> (S)-1-Pyrroline-5-carboxylate + NADH + H+ (R01248, EC 1.5.1.2). Catalysed by pyrroline-5-carboxylate reductase: proC (MAIC_48770). Alternatively: L-Proline + NADP+ <=> (S)-1-Pyrroline-5-carboxylate + NADPH + H+ (R01251, EC 1.5.1.2). Catalysed by pyrroline-5-carboxylate reductase: proC.
4) L-Proline <=> (S)-1-Pyrroline-5-carboxylate. L-Proline + Quinone <=> (S)-1-Pyrroline-5-carboxylate + Hydroquinone (R01253, EC 1.5.5.2). Catalysed by proline dehydrogenase: MAIC_41940.

[Reaction sequence 47]
1) 3-Phospho-D-glycerate <=> 3-Phosphonooxypyruvate. 3-Phospho-D-glycerate + NAD+ <=> 3-Phosphonooxypyruvate + NADH + H+ (R01513, EC 1.1.1.95). Catalysed by D-3-phosphoglycerate dehydrogenase / 2-oxoglutarate reductase: serA_2 (MAIC_17940).
2) 3-Phosphonooxypyruvate <=> O-Phospho-L-serine. O-Phospho-L-serine + 2-Oxoglutarate <=> 3-Phosphonooxypyruvate + L-Glutamate (R04173, EC 2.6.1.52). Catalysed by phosphoserine aminotransferase: serC (MAIC_08390).
3) O-Phospho-L-serine <=> L-Serine. O-Phospho-L-serine + H2O <=> L-Serine + Orthophosphate (R00582, EC 3.1.3.3). Catalysed by phosphoserine phosphatase: serB (MAIC_17100).

[Reaction sequence 48]
1) Dimethylallyl diphosphate + Isopentenyl diphosphate <=> Geranyl diphosphate. Dimethylallyl diphosphate + Isopentenyl diphosphate <=> Diphosphate + Geranyl diphosphate (R01658, EC 2.5.1.1). Catalysed by geranylgeranyl diphosphate synthase, type I: MAIC_27510, MAIC_33140; geranylgeranyl diphosphate synthase, type II: MAIC_20000.
2) Geranyl diphosphate + Isopentenyl diphosphate <=> trans,trans-Farnesyl diphosphate. Geranyl diphosphate + Isopentenyl diphosphate <=> Diphosphate + trans,trans-Farnesyl diphosphate (R02003, EC 2.5.1.10). Catalysed by geranylgeranyl diphosphate synthase, type I: MAIC_27510, MAIC_33140; geranylgeranyl diphosphate synthase, type II: MAIC_20000.
3) trans,trans-Farnesyl diphosphate + Isopentenyl diphosphate <=> Geranylgeranyl diphosphate. trans,trans-Farnesyl diphosphate + Isopentenyl diphosphate <=> Diphosphate + Geranylgeranyl diphosphate (R02061, EC 2.5.1.29). Catalysed by geranylgeranyl diphosphate synthase, type I: MAIC_27510, MAIC_33140; geranylgeranyl diphosphate synthase, type II: MAIC_20000.

[Reaction sequence 49]
1) L-Glutamate <=> L-Glutamyl 5-phosphate. ATP + L-Glutamate <=> ADP + L-Glutamyl 5-phosphate (R00239, EC 2.7.2.11). Catalysed by glutamate 5-kinase: proB (MAIC_35920).
2) L-Glutamyl 5-phosphate <=> L-Glutamate 5-semialdehyde. L-Glutamate 5-semialdehyde + Orthophosphate + NADP+ <=> L-Glutamyl 5-phosphate + NADPH + H+ (R03313, EC 1.2.1.41). Catalysed by glutamate-5-semialdehyde dehydrogenase: proA (MAIC_35820).
3) L-Glutamate 5-semialdehyde <=> (S)-1-Pyrroline-5-carboxylate. L-Glutamate 5-semialdehyde <=> (S)-1-Pyrroline-5-carboxylate + H2O (R03314). Non-enzymatic.
4) (S)-1-Pyrroline-5-carboxylate <=> L-Proline. Reaction R01251 (proC), as in step 3 of reaction sequence 46.

[Reaction sequence 50]
1) Triacylglycerol <=> 1,2-Diacyl-sn-glycerol. Triacylglycerol + H2O <=> 1,2-Diacyl-sn-glycerol + Fatty acid (R02250, EC 3.1.1.3). Catalysed by triacylglycerol lipase: MAIC_03980, MAIC_11990.
2) 1,2-Diacyl-sn-glycerol <=> 1-Acylglycerol. 1,2-Diacyl-sn-glycerol + H2O <=> 1-Acylglycerol + Fatty acid (R02687, EC 3.1.1.3). Catalysed by triacylglycerol lipase: MAIC_03980, MAIC_11990.
3) 1-Acylglycerol <=> Glycerol. 1-Acylglycerol + H2O <=> Glycerol + Fatty acid (R01351, EC 3.1.1.23). Catalysed by acylglycerol lipase: MAIC_54100.

[Reaction sequence 51]
1) Propanoyl-CoA <=> (S)-Methylmalonyl-CoA. ATP + Propanoyl-CoA + HCO3- <=> ADP + Orthophosphate + (S)-Methylmalonyl-CoA (R01859, EC 6.4.1.3). Catalysed by acetyl-CoA/propionyl-CoA/long-chain acyl-CoA carboxylase, biotin carboxylase, biotin carboxyl carrier protein: MAIC_12840; acetyl-CoA/propionyl-CoA carboxylase carboxyl transferase subunit: accD6; propionyl-CoA/long-chain acyl-CoA carboxylase carboxyl transferase subunit: MAIC_12890; acyl-CoA carboxylase epsilon subunit: MAIC_12880.
2) (S)-Methylmalonyl-CoA <=> (R)-Methylmalonyl-CoA. (R)-Methylmalonyl-CoA <=> (S)-Methylmalonyl-CoA (R02765, EC 5.1.99.1). Catalysed by methylmalonyl-CoA/ethylmalonyl-CoA epimerase: mce (MAIC_39220).
3) (R)-Methylmalonyl-CoA <=> Succinyl-CoA (R00833, EC 5.4.99.2). Catalysed by methylmalonyl-CoA mutase: mutA (MAIC_24510), MAIC_24520; methylmalonyl-CoA mutase, N-terminal domain: MAIC_38780; methylmalonyl-CoA mutase, C-terminal domain: MAIC_38770.

[Reaction sequence 52]
1) Pyruvate + Thiamin diphosphate => 2-(alpha-Hydroxyethyl)thiamine diphosphate. Pyruvate + Thiamin diphosphate <=> 2-(alpha-Hydroxyethyl)thiamine diphosphate + CO2 (R00014, EC 1.2.4.1, 2.2.1.6). Catalysed by pyruvate dehydrogenase E1 component subunit alpha: pdhA (MAIC_51140); pyruvate dehydrogenase E1 component subunit beta: acoB (MAIC_51150); pyruvate dehydrogenase E1 component: aceE (MAIC_34170); acetolactate synthase I/II/III large subunit: ilvX, MAIC_14440, ilvB, MAIC_30350; acetolactate synthase I/III small subunit: ilvH.
2) 2-(alpha-Hydroxyethyl)thiamine diphosphate + Enzyme N6-(lipoyl)lysine <=> [Dihydrolipoyllysine-residue acetyltransferase] S-acetyldihydrolipoyllysine + Thiamin diphosphate (R03270, EC 1.2.4.1). Catalysed by pyruvate dehydrogenase E1 component subunit alpha: pdhA; pyruvate dehydrogenase E1 component subunit beta: acoB; pyruvate dehydrogenase E1 component: aceE.
3) [Dihydrolipoyllysine-residue acetyltransferase] S-acetyldihydrolipoyllysine => Acetyl-CoA + Enzyme N6-(dihydrolipoyl)lysine. Acetyl-CoA + Enzyme N6-(dihydrolipoyl)lysine <=> CoA + [Dihydrolipoyllysine-residue acetyltransferase] S-acetyldihydrolipoyllysine (R02569, EC 2.3.1.12). Catalysed by pyruvate dehydrogenase E2 component (dihydrolipoyllysine-residue acetyltransferase): MAIC_33600, MAIC_51160.
  Alternative to steps 1-3: Pyruvate <=> Acetyl-CoA. Pyruvate + CoA + NAD+ <=> Acetyl-CoA + CO2 + NADH + H+ (R00209, EC 1.2.1.104). Catalysed by pyruvate dehydrogenase E1 component subunit alpha: pdhA; pyruvate dehydrogenase E1 component subunit beta: acoB; pyruvate dehydrogenase E1 component: aceE; dihydrolipoyl dehydrogenase: lpdA; pyruvate dehydrogenase E2 component (dihydrolipoyllysine-residue acetyltransferase): MAIC_33600, MAIC_51160. Alternatively: 2 Reduced ferredoxin + Acetyl-CoA + CO2 + 2 H+ <=> 2 Oxidized ferredoxin + Pyruvate + CoA (R01196, EC 1.2.7.11). Catalysed by 2-oxoglutarate/2-oxoacid ferredoxin oxidoreductase subunit alpha: MAIC_36090; 2-oxoglutarate/2-oxoacid ferredoxin oxidoreductase subunit beta: korB.
4) Enzyme N6-(dihydrolipoyl)lysine <=> Enzyme N6-(lipoyl)lysine. Reaction R07618 (lpdA), as in step 6 of reaction sequence 3.

[Reaction sequence 53]
1) Phosphatidate <=> CDP-diacylglycerol. CTP + Phosphatidate <=> Diphosphate + CDP-diacylglycerol (R01799, EC 2.7.7.41). Catalysed by phosphatidate cytidylyltransferase: cdsA (MAIC_18900).
2) CDP-diacylglycerol <=> Phosphatidylserine. CDP-diacylglycerol + L-Serine <=> CMP + Phosphatidylserine (R01800, EC 2.7.8.8). Catalysed by CDP-diacylglycerol---serine O-phosphatidyltransferase: MAIC_49600.
3) Phosphatidylserine <=> Phosphatidylethanolamine. Phosphatidylserine <=> Phosphatidylethanolamine + CO2 (R02055, EC 4.1.1.65). Catalysed by phosphatidylserine decarboxylase: psd (MAIC_49590).

[Reaction sequence 54]
1) D-Fructose 6-phosphate <=> D-Mannose 6-phosphate. D-Mannose 6-phosphate <=> D-Fructose 6-phosphate (R00772, EC 5.3.1.8). Catalysed by mannose-6-phosphate isomerase: manA (MAIC_13100); mannose-6-phosphate isomerase: MAIC_46480.
2) D-Mannose 6-phosphate <=> D-Mannose 1-phosphate (R01818, EC 5.4.2.8). Catalysed by phosphomannomutase: pmmB (MAIC_12440), manB_2 (MAIC_13080).
3) D-Mannose 1-phosphate <=> GDP-mannose. GTP + D-Mannose 1-phosphate <=> Diphosphate + GDP-mannose (R00885, EC 2.7.7.13). Catalysed by mannose-1-phosphate guanylyltransferase: manB_1 (MAIC_13010).

[Reaction sequence 55]
1) GDP-mannose <=> GDP-4-dehydro-6-deoxy-D-mannose. GDP-mannose <=> GDP-4-dehydro-6-deoxy-D-mannose + H2O (R00888, EC 4.2.1.47). Catalysed by GDPmannose 4,6-dehydratase: gmd (MAIC_46410).
2) GDP-4-dehydro-6-deoxy-D-mannose <=> GDP-6-deoxy-D-mannose. GDP-6-deoxy-D-mannose + NAD+ <=> GDP-4-dehydro-6-deoxy-D-mannose + NADH + H+ (R03397, EC 1.1.1.281). Catalysed by GDP-4-dehydro-6-deoxy-D-mannose reductase: rmd (MAIC_46420). Alternatively: GDP-6-deoxy-D-mannose + NADP+ <=> GDP-4-dehydro-6-deoxy-D-mannose + NADPH + H+ (R03399, EC 1.1.1.281). Catalysed by GDP-4-dehydro-6-deoxy-D-mannose reductase: rmd.

[Reaction sequence 56]
1) L-Serine + L-Homocysteine <=> L-Cystathionine. L-Serine + L-Homocysteine <=> L-Cystathionine + H2O (R01290, EC 4.2.1.22). Catalysed by cystathionine beta-synthase: MAIC_44190.
2) L-Cystathionine <=> L-Cysteine. L-Cystathionine + H2O <=> L-Cysteine + Ammonia + 2-Oxobutanoate (R01001, EC 4.4.1.1). Catalysed by cystathionine gamma-lyase: MAIC_18080.

[Reaction sequence 57]
1) Acetyl-CoA <=> Acetyl phosphate. Acetyl-CoA + Orthophosphate <=> CoA + Acetyl phosphate (R00230, EC 2.3.1.8). Catalysed by phosphate acetyltransferase: pta (MAIC_50180).
2) Acetyl phosphate <=> Acetate. ATP + Acetate <=> ADP + Acetyl phosphate (R00315, EC 2.7.2.1). Catalysed by acetate kinase: ackA (MAIC_50170).

[Reaction sequence 58]
1) UDP-glucose <=> UDP-glucuronate. UDP-glucose + H2O + 2 NAD+ <=> UDP-glucuronate + 2 NADH + 2 H+ (R00286, EC 1.1.1.22). Catalysed by UDPglucose 6-dehydrogenase: MAIC_46540, MAIC_51580.
2) UDP-glucuronate <=> UDP-D-galacturonate (R01385, EC 5.1.3.6). Catalysed by UDP-glucuronate 4-epimerase: MAIC_45110.

[Reaction sequence 59]
1) UDP-glucose <=> UDP-alpha-D-galactose (R00291, EC 5.1.3.2). Catalysed by UDP-glucose 4-epimerase: galE1 (MAIC_04380), galE_1 (MAIC_12500), MAIC_48750.
2) UDP-alpha-D-galactose <=> UDP-alpha-D-galactofuranose (R00505, EC 5.4.99.9). Catalysed by UDP-galactopyranose mutase: glf (MAIC_02040).

[Reaction sequence 60 (genes listed for only part of it)]
1) Acetyl-CoA <=> Malonyl-CoA. Reaction R00742 (MAIC_13540, MAIC_12840, accD6), as in step 1 of reaction sequence 35.
2) Malonyl-CoA + Acyl-carrier protein <=> Malonyl-[acyl-carrier protein]. Reaction R01626 (MAIC_12610, fabD, fabD2, MAIC_37410), as in step 2 of reaction sequence 35.
3) Long-chain acyl-CoA + Malonyl-[acyl-carrier protein] => Long-chain 3-oxoacyl-[acyl-carrier protein]. Reaction R13257. No gene is listed for this step.
4) From the product of step 2: Long-chain acyl-[acyl-carrier protein] + Malonyl-[acyl-carrier protein] => Long-chain 3-oxoacyl-[acyl-carrier protein]. Long-chain acyl-[acyl-carrier protein] + Malonyl-[acyl-carrier protein] <=> Long-chain 3-oxoacyl-[acyl-carrier protein] + CO2 + Acyl-carrier protein (R13258, EC 2.3.1.293). Catalysed by meromycolic acid 3-oxoacyl-[acyl-carrier protein] synthase I: MAIC_34210.
5) Long-chain 3-oxoacyl-[acyl-carrier protein] => Long-chain (3R)-3-hydroxyacyl-[acyl-carrier protein]. Long-chain (3R)-3-hydroxyacyl-[acyl-carrier protein] + NADP+ <=> Long-chain 3-oxoacyl-[acyl-carrier protein] + NADPH + H+ (R13259, EC 1.1.1.-). Catalysed by meromycolic acid 3-oxoacyl-[acyl-carrier protein] reductase: fabG_4 (MAIC_24390).
6) Long-chain (3R)-3-hydroxyacyl-[acyl-carrier protein] => Long-chain trans-2-enoyl-[acyl-carrier protein]. Long-chain (3R)-3-hydroxyacyl-[acyl-carrier protein] <=> Long-chain trans-2-enoyl-[acyl-carrier protein] + H2O (R13260, EC 4.2.1.-). Catalysed by meromycolic acid (3R)-3-hydroxyacyl-[acyl-carrier protein] dehydratase HadA: MAIC_46650; meromycolic acid (3R)-3-hydroxyacyl-[acyl-carrier protein] dehydratase HadB: MAIC_46640; meromycolic acid (3R)-3-hydroxyacyl-[acyl-carrier protein] dehydratase HadAB: MAIC_00580.
7) Long-chain trans-2-enoyl-[acyl-carrier protein] => Long-chain acyl-[acyl-carrier protein]. Long-chain acyl-[acyl-carrier protein] + NAD+ <=> Long-chain trans-2-enoyl-[acyl-carrier protein] + NADH + H+ (R13261, EC 1.3.1.118). Catalysed by meromycolic acid enoyl-[acyl-carrier protein] reductase: inhA (MAIC_24400).
8) From the product of step 2: Very-long-chain acyl-[acyl-carrier protein] + Malonyl-[acyl-carrier protein] => Very-long-chain 3-oxoacyl-[acyl-carrier protein]. Very-long-chain acyl-[acyl-carrier protein] + Malonyl-[acyl-carrier protein] <=> Very-long-chain 3-oxoacyl-[acyl-carrier protein] + CO2 + Acyl-carrier protein (R13262, EC 2.3.1.293). Catalysed by meromycolic acid 3-oxoacyl-[acyl-carrier protein] synthase I: MAIC_34210.
9) Very-long-chain 3-oxoacyl-[acyl-carrier protein] => Very-long-chain (3R)-3-hydroxyacyl-[acyl-carrier protein]. Very-long-chain (3R)-3-hydroxyacyl-[acyl-carrier protein] + NADP+ <=> Very-long-chain 3-oxoacyl-[acyl-carrier protein] + NADPH + H+ (R13263, EC 1.1.1.-). Catalysed by meromycolic acid 3-oxoacyl-[acyl-carrier protein] reductase: fabG_4.
10) Very-long-chain (3R)-3-hydroxyacyl-[acyl-carrier protein] => Very-long-chain trans-2-enoyl-[acyl-carrier protein]. Very-long-chain (3R)-3-hydroxyacyl-[acyl-carrier protein] <=> Very-long-chain trans-2-enoyl-[acyl-carrier protein] + H2O (R13264, EC 4.2.1.-). Catalysed by meromycolic acid (3R)-3-hydroxyacyl-[acyl-carrier protein] dehydratase HadA: MAIC_46650; meromycolic acid (3R)-3-hydroxyacyl-[acyl-carrier protein] dehydratase HadB: MAIC_46640; meromycolic acid (3R)-3-hydroxyacyl-[acyl-carrier protein] dehydratase HadAB: MAIC_00580.
11) Very-long-chain trans-2-enoyl-[acyl-carrier protein] => Very-long-chain acyl-[acyl-carrier protein]. Very-long-chain acyl-[acyl-carrier protein] + NAD+ <=> Very-long-chain trans-2-enoyl-[acyl-carrier protein] + NADH + H+ (R13265, EC 1.3.1.118). Catalysed by meromycolic acid enoyl-[acyl-carrier protein] reductase: inhA.
12) From the product of step 2: Ultra-long-chain mono-unsaturated acyl-[acyl-carrier protein] + Malonyl-[acyl-carrier protein] <=> Ultra-long-chain mono-unsaturated 3-oxo-fatty acyl-[acyl-carrier protein]. Ultra-long-chain mono-unsaturated acyl-[acyl-carrier protein] + Malonyl-[acyl-carrier protein] <=> Ultra-long-chain mono-unsaturated 3-oxo-fatty acyl-[acyl-carrier protein] + CO2 + Acyl-carrier protein (R13266, EC 2.3.1.293). Catalysed by meromycolic acid 3-oxoacyl-[acyl-carrier protein] synthase I: MAIC_34210.
13) Ultra-long-chain mono-unsaturated 3-oxo-fatty acyl-[acyl-carrier protein] <=> Ultra-long-chain mono-unsaturated (3R)-3-hydroxyacyl-[acyl-carrier protein]. Ultra-long-chain mono-unsaturated (3R)-3-hydroxyacyl-[acyl-carrier protein] + NADP+ <=> Ultra-long-chain mono-unsaturated 3-oxo-fatty acyl-[acyl-carrier protein] + NADPH + H+ (R13267, EC 1.1.1.-). Catalysed by meromycolic acid 3-oxoacyl-[acyl-carrier protein] reductase: fabG_4.
14) Ultra-long-chain mono-unsaturated (3R)-3-hydroxyacyl-[acyl-carrier protein] <=> Ultra-long-chain mono-unsaturated trans-2-enoyl-[acyl-carrier protein]. Ultra-long-chain mono-unsaturated (3R)-3-hydroxyacyl-[acyl-carrier protein] <=> Ultra-long-chain mono-unsaturated trans-2-enoyl-[acyl-carrier protein] + H2O (R13268, EC 4.2.1.-). Catalysed by meromycolic acid (3R)-3-hydroxyacyl-[acyl-carrier protein] dehydratase HadA: MAIC_46650; meromycolic acid (3R)-3-hydroxyacyl-[acyl-carrier protein] dehydratase HadB: MAIC_46640; meromycolic acid (3R)-3-hydroxyacyl-[acyl-carrier protein] dehydratase HadAB: MAIC_00580.
15) Ultra-long-chain mono-unsaturated trans-2-enoyl-[acyl-carrier protein] <=> Ultra-long-chain mono-unsaturated acyl-[acyl-carrier protein]. Ultra-long-chain mono-unsaturated acyl-[acyl-carrier protein] + NAD+ <=> Ultra-long-chain mono-unsaturated trans-2-enoyl-[acyl-carrier protein] + NADH + H+ (R13269, EC 1.3.1.118). Catalysed by meromycolic acid enoyl-[acyl-carrier protein] reductase: inhA.
16) From the product of step 2: Ultra-long-chain di-unsaturated acyl-[acyl-carrier protein] + Malonyl-[acyl-carrier protein] <=> Ultra-long-chain di-unsaturated 3-oxo-fatty acyl-[acyl-carrier protein]. Ultra-long-chain di-unsaturated acyl-[acyl-carrier protein] + Malonyl-[acyl-carrier protein] <=> Ultra-long-chain di-unsaturated 3-oxo-fatty acyl-[acyl-carrier protein] + CO2 + Acyl-carrier protein (R13270, EC 2.3.1.294). Catalysed by meromycolic acid 3-oxoacyl-[acyl-carrier protein] synthase II: MAIC_34220, MAIC_46930.
17) Ultra-long-chain di-unsaturated 3-oxo-fatty acyl-[acyl-carrier protein] <=> Ultra-long-chain di-unsaturated (3R)-3-hydroxyacyl-[acyl-carrier protein]. Ultra-long-chain di-unsaturated (3R)-3-hydroxyacyl-[acyl-carrier protein] + NADP+ <=> Ultra-long-chain di-unsaturated 3-oxo-fatty acyl-[acyl-carrier protein] + NADPH + H+ (R13271, EC 1.1.1.-). Catalysed by meromycolic acid 3-oxoacyl-[acyl-carrier protein] reductase: fabG_4.
18) Ultra-long-chain di-unsaturated (3R)-3-hydroxyacyl-[acyl-carrier protein] <=> Ultra-long-chain di-unsaturated trans-2-enoyl-[acyl-carrier protein]. Ultra-long-chain di-unsaturated (3R)-3-hydroxyacyl-[acyl-carrier protein] <=> Ultra-long-chain di-unsaturated trans-2-enoyl-[acyl-carrier protein] + H2O (R13272, EC 4.2.1.-). Catalysed by meromycolic acid (3R)-3-hydroxyacyl-[acyl-carrier protein] dehydratase HadB: MAIC_46640; meromycolic acid (3R)-3-hydroxyacyl-[acyl-carrier protein] dehydratase HadC: MAIC_46630; meromycolic acid (3R)-3-hydroxyacyl-[acyl-carrier protein] dehydratase HadD: MAIC_48730.
19) Ultra-long-chain di-unsaturated trans-2-enoyl-[acyl-carrier protein] <=> Ultra-long-chain di-unsaturated acyl-[acyl-carrier protein]. Ultra-long-chain di-unsaturated acyl-[acyl-carrier protein] + NAD+ <=> Ultra-long-chain di-unsaturated trans-2-enoyl-[acyl-carrier protein] + NADH + H+ (R13273, EC 1.3.1.118). Catalysed by meromycolic acid enoyl-[acyl-carrier protein] reductase: inhA.

[Reaction sequence 61 (genes listed for only part of it)]
1) Acetyl-CoA <=> Pyruvate. Reaction R01196 (MAIC_36090, korB), as in the alternative to steps 1-3 of reaction sequence 52.
2) Pyruvate <=> Phosphoenolpyruvate. ATP + Pyruvate + H2O <=> AMP + Phosphoenolpyruvate + Orthophosphate (R00199, EC 2.7.9.2). Catalysed by pyruvate, water dikinase: MAIC_16220.
3) Phosphoenolpyruvate <=> Oxaloacetate. Orthophosphate + Oxaloacetate <=> H2O + Phosphoenolpyruvate + CO2 (R00345, EC 4.1.1.31). Catalysed by phosphoenolpyruvate carboxylase: ppc (MAIC_24000).
  Alternative to steps 2-3: Pyruvate <=> Oxaloacetate. ATP + Pyruvate + HCO3- <=> ADP + Orthophosphate + Oxaloacetate (R00344, EC 6.4.1.1). Catalysed by pyruvate carboxylase: pyc (MAIC_18240).
4) Oxaloacetate <=> (S)-Malate. Reaction R00342. No gene is listed for this step.
5) (S)-Malate <=> Fumarate. Reaction R01082 (fumC), as in step 9 of reaction sequence 3.
6) Fumarate <=> Succinate. Reaction R02164 (sdhA_1, sdhA_2, sdhB, MAIC_52880, MAIC_12320, sdhD), as in step 8 of reaction sequence 3.
7) Succinate <=> Succinyl-CoA. Reaction R00405 (sucD, sucC), as in step 7 of reaction sequence 3.
8) Succinyl-CoA <=> 2-Oxoglutarate. Reaction R01197 (MAIC_36090, korB), as in the alternative to steps 4-5 of reaction sequence 3.
9) 2-Oxoglutarate <=> Isocitrate. Reaction R00267 (MAIC_11910), as in step 3 of reaction sequence 3.
10) Isocitrate <=> cis-Aconitate. Reaction R01900 (acnA), as in step 2 of reaction sequence 3.
11) cis-Aconitate <=> Citrate. Reaction R01325 (acnA), as in step 2 of reaction sequence 3.
12) Citrate <=> (3S)-Citryl-CoA. Reaction R01322. No gene is listed for this step.
13) (3S)-Citryl-CoA <=> Oxaloacetate + Acetyl-CoA. Reaction R00354. No gene is listed for this step.

[Reaction sequence 62]
1) Uroporphyrinogen III <=> Precorrin 2. Reaction R03194 (cobA, hemD), as in step 6 of reaction sequence 16.
2) Precorrin 2 <=> Precorrin 3A. S-Adenosyl-L-methionine + Precorrin 2 <=> S-Adenosyl-L-homocysteine + Precorrin 3A + H+ (R03948, EC 2.1.1.130). Catalysed by precorrin-2 C20-methyltransferase / precorrin-3B C17-methyltransferase: MAIC_25760.
3) Precorrin 3A <=> Precorrin 3B. Precorrin 3A + Oxygen + NADH + H+ <=> Precorrin 3B + NAD+ + H2O (R05217, EC 1.14.13.83). Catalysed by precorrin-3B synthase: cobG (MAIC_25780).
4) Precorrin 3B <=> Precorrin 4. S-Adenosyl-L-methionine + Precorrin 3B <=> S-Adenosyl-L-homocysteine + Precorrin 4 (R05180, EC 2.1.1.131). Catalysed by precorrin-2 C20-methyltransferase / precorrin-3B C17-methyltransferase: MAIC_25760.
5) Precorrin 4 <=> Precorrin 5. S-Adenosyl-L-methionine + Precorrin 4 <=> S-Adenosyl-L-homocysteine + Precorrin 5 (R05181, EC 2.1.1.133). Catalysed by precorrin-4/cobalt-precorrin-4 C11-methyltransferase: cobM (MAIC_25730).
6) Precorrin 5 <=> Precorrin 6X. Precorrin 6X + Acetate + S-Adenosyl-L-homocysteine <=> Precorrin 5 + S-Adenosyl-L-methionine + H2O (R05219, EC 2.1.1.152). Catalysed by precorrin-6A synthase: cobF (MAIC_09300).
7) Precorrin 6X <=> Precorrin 6Y. Precorrin 6Y + NADP+ <=> Precorrin 6X + NADPH + H+ (R05150, EC 1.3.1.54). Catalysed by precorrin-6A/cobalt-precorrin-6A reductase: cobK (MAIC_25740).
8) Precorrin 6Y <=> Precorrin 8X. 2 S-Adenosyl-L-methionine + Precorrin 6Y <=> 2 S-Adenosyl-L-homocysteine + Precorrin 8X + CO2 (R05149, EC 2.1.1.132). Catalysed by precorrin-6B C5,15-methyltransferase / cobalt-precorrin-6B C5,C15-methyltransferase: cobL (MAIC_25720).
9) Precorrin 8X <=> Hydrogenobyrinate (R05177, EC 5.4.99.61). Catalysed by precorrin-8X/cobalt-precorrin-8 methylmutase: MAIC_25770.
10) Hydrogenobyrinate <=> Hydrogenobyrinate a,c diamide. Hydrogenobyrinate + 2 L-Glutamine + 2 ATP + 2 H2O <=> Hydrogenobyrinate a,c diamide + 2 Orthophosphate + 2 L-Glutamate + 2 ADP (R05224, EC 6.3.5.9). Catalysed by cobyrinic acid a,c-diamide synthase: cobB_1 (MAIC_19480).
11) Hydrogenobyrinate a,c diamide <=> Cob(II)yrinate a,c diamide. Hydrogenobyrinate a,c diamide + Cobalt ion + ATP + H2O <=> Cob(II)yrinate a,c diamide + Orthophosphate + ADP + H+ (R05227, EC 6.6.1.2). Catalysed by cobaltochelatase CobN: cobN (MAIC_25850).

[Reaction sequence 63 (genes listed for only part of it)]
1) L-Glutamate <=> L-Glutamyl-tRNA(Glu). tRNA(Glu) + L-Glutamate + ATP <=> L-Glutamyl-tRNA(Glu) + Diphosphate + AMP (R05578, EC 6.1.1.17). Catalysed by glutamyl-tRNA synthetase: gltX_1 (MAIC_03020), gltX_2 (MAIC_17980).
2) L-Glutamyl-tRNA(Glu) <=> (S)-4-Amino-5-oxopentanoate. Reaction R04109 (hemA), as in step 1 of reaction sequence 14.
3) (S)-4-Amino-5-oxopentanoate <=> 5-Aminolevulinate. Reaction R02272 (MAIC_23740, MAIC_44420, hemL), as in step 2 of reaction sequence 14.
4) 5-Aminolevulinate <=> Porphobilinogen. Reaction R00036 (hemB), as in step 3 of reaction sequence 14.
5) Porphobilinogen <=> Hydroxymethylbilane. Reaction R00084 (hemC), as in step 4 of reaction sequence 14.
6) Hydroxymethylbilane <=> Uroporphyrinogen III. Reaction R03165 (MAIC_24870, hemD), as in step 5 of reaction sequence 14.
7) Uroporphyrinogen III <=> Coproporphyrinogen III. Reaction R03197 (hemE), as in step 6 of reaction sequence 14.
8) Coproporphyrinogen III <=> Protoporphyrinogen IX. Reaction R03220 or R06895. No gene is listed for this step.
9) Protoporphyrinogen IX <=> Protoporphyrin. Protoporphyrinogen IX + 3 Oxygen <=> Protoporphyrin + 3 Hydrogen peroxide (R03222, EC 1.3.3.4). Catalysed by protoporphyrinogen/coproporphyrinogen III oxidase: hemG. Alternatively: Protoporphyrinogen IX + 3 Quinone <=> Protoporphyrin + 3 Hydroquinone (R09489, EC 1.3.5.3). Catalysed by menaquinone-dependent protoporphyrinogen oxidase: MAIC_22850.
10) Protoporphyrin <=> Heme. Protoporphyrin + Fe2+ <=> Heme + 2 H+ (R00310, EC 4.98.1.1). Catalysed by protoporphyrin/coproporphyrin ferrochelatase: hemH.

[Reaction sequence 64 (genes listed for only part of it)]
1) GTP <=> 2,5-Diamino-6-(5-phospho-D-ribosylamino)pyrimidin-4(3H)-one. GTP + 4 H2O <=> Formate + 2,5-Diamino-6-(5-phospho-D-ribosylamino)pyrimidin-4(3H)-one + 2 Orthophosphate (R00425, EC 3.5.4.25). Catalysed by 3,4-dihydroxy 2-butanone 4-phosphate synthase / GTP cyclohydrolase II: ribAB (MAIC_23830), ribA1 (MAIC_52580).
2) 2,5-Diamino-6-(5-phospho-D-ribosylamino)pyrimidin-4(3H)-one <=> 5-Amino-6-(5'-phosphoribosylamino)uracil. 2,5-Diamino-6-(5-phospho-D-ribosylamino)pyrimidin-4(3H)-one + H2O <=> 5-Amino-6-(5'-phosphoribosylamino)uracil + Ammonia (R03459, EC 3.5.4.26). Catalysed by diaminohydroxyphosphoribosylaminopyrimidine deaminase / 5-amino-6-(5-phosphoribosylamino)uracil reductase: ribD (MAIC_23640).
3) 5-Amino-6-(5'-phosphoribosylamino)uracil <=> 5-Amino-6-(5'-phospho-D-ribitylamino)uracil. 5-Amino-6-(5'-phospho-D-ribitylamino)uracil + NADP+ <=> 5-Amino-6-(5'-phosphoribosylamino)uracil + NADPH + H+ (R03458, EC 1.1.1.193). Catalysed by diaminohydroxyphosphoribosylaminopyrimidine deaminase / 5-amino-6-(5-phosphoribosylamino)uracil reductase: ribD.
4) 5-Amino-6-(5'-phospho-D-ribitylamino)uracil <=> 5-Amino-6-(1-D-ribitylamino)uracil. Reaction R07280. No gene is listed for this step.
5) New starting compound: D-Ribulose 5-phosphate <=> L-3,4-Dihydroxybutan-2-one 4-phosphate. D-Ribulose 5-phosphate <=> L-3,4-Dihydroxybutan-2-one 4-phosphate + Formate (R07281, EC 4.1.99.12). Catalysed by 3,4-dihydroxy 2-butanone 4-phosphate synthase / GTP cyclohydrolase II: ribAB, ribA1.
6) 5-Amino-6-(1-D-ribitylamino)uracil + L-3,4-Dihydroxybutan-2-one 4-phosphate <=> 6,7-Dimethyl-8-(D-ribityl)lumazine. 5-Amino-6-(1-D-ribitylamino)uracil + L-3,4-Dihydroxybutan-2-one 4-phosphate <=> 6,7-Dimethyl-8-(D-ribityl)lumazine + 2 H2O + Orthophosphate (R04457, EC 2.5.1.78). Catalysed by 6,7-dimethyl-8-ribityllumazine synthase: ribH (MAIC_23840).
7) 6,7-Dimethyl-8-(D-ribityl)lumazine <=> Riboflavin. 2 6,7-Dimethyl-8-(D-ribityl)lumazine <=> Riboflavin + 5-Amino-6-(1-D-ribitylamino)uracil (R00066, EC 2.5.1.9). Catalysed by riboflavin synthase: ribE (MAIC_23800).
8) Riboflavin <=> FMN. ATP + Riboflavin <=> ADP + FMN (R00549, EC 2.7.1.26). Catalysed by riboflavin kinase / FMN adenylyltransferase: ribF (MAIC_19780).
9) FMN <=> FAD. ATP + FMN <=> Diphosphate + FAD (R00161, EC 2.7.7.2). Catalysed by riboflavin kinase / FMN adenylyltransferase: ribF.

[Reaction sequence 65 (genes listed for only part of it)]
1) L-Leucine <=> 4-Methyl-2-oxopentanoate. L-Leucine + 2-Oxoglutarate <=> 4-Methyl-2-oxopentanoate + L-Glutamate (R01090, EC 2.6.1.42). Catalysed by branched-chain amino acid aminotransferase: ilvE, MAIC_37790.
2) 4-Methyl-2-oxopentanoate + Enzyme N6-(lipoyl)lysine => [Dihydrolipoyllysine-residue (2-methylpropanoyl)transferase] S-(3-methylbutanoyl)dihydrolipoyllysine. 4-Methyl-2-oxopentanoate + Thiamin diphosphate <=> 3-Methyl-1-hydroxybutyl-ThPP + CO2 (R07601, EC 1.2.4.4). Catalysed by 2-oxoisovalerate dehydrogenase E1 component subunit alpha: MAIC_37110; 2-oxoisovalerate dehydrogenase E1 component subunit beta: MAIC_37100. Then: 3-Methyl-1-hydroxybutyl-ThPP + Enzyme N6-(lipoyl)lysine <=> [Dihydrolipoyllysine-residue (2-methylpropanoyl)transferase] S-(3-methylbutanoyl)dihydrolipoyllysine + Thiamin diphosphate (R07602, EC 1.2.4.4). Catalysed by 2-oxoisovalerate dehydrogenase E1 component subunit alpha: MAIC_37110; 2-oxoisovalerate dehydrogenase E1 component subunit beta: MAIC_37100.
3) [Dihydrolipoyllysine-residue (2-methylpropanoyl)transferase] S-(3-methylbutanoyl)dihydrolipoyllysine <=> 3-Methylbutanoyl-CoA + Enzyme N6-(dihydrolipoyl)lysine. 3-Methylbutanoyl-CoA + Enzyme N6-(dihydrolipoyl)lysine <=> CoA + [Dihydrolipoyllysine-residue (2-methylpropanoyl)transferase] S-(3-methylbutanoyl)dihydrolipoyllysine (R04097, EC 2.3.1.168). Catalysed by 2-oxoisovalerate dehydrogenase E2 component (dihydrolipoyl transacylase): MAIC_37090.
4) Enzyme N6-(dihydrolipoyl)lysine <=> Enzyme N6-(lipoyl)lysine. Reaction R07618 (lpdA), as in step 6 of reaction sequence 3.
5) From the product of step 3: 3-Methylbutanoyl-CoA <=> 3-Methylcrotonyl-CoA. 3-Methylbutanoyl-CoA + FAD <=> 3-Methylcrotonyl-CoA + FADH2 (R04095, EC 1.3.8.7). Catalysed by acyl-CoA dehydrogenase: MAIC_02580, MAIC_02730, MAIC_06300, fadE13, MAIC_14900, MAIC_15170, MAIC_22890, MAIC_37490, MAIC_38110, MAIC_38550, MAIC_38580, MAIC_44490, acd_3, MAIC_53330, MAIC_54550, fadE1.
6) 3-Methylcrotonyl-CoA <=> 3-Methylglutaconyl-CoA. ATP + 3-Methylcrotonyl-CoA + HCO3- <=> ADP + Orthophosphate + 3-Methylglutaconyl-CoA (R04138, EC 6.4.1.4). Catalysed by 3-methylcrotonyl-CoA carboxylase alpha subunit: MAIC_37150; 3-methylcrotonyl-CoA carboxylase beta subunit: MAIC_37160.
7) 3-Methylglutaconyl-CoA <=> (S)-3-Hydroxy-3-methylglutaryl-CoA. Reaction R02085. No gene is listed for this step.
8) (S)-3-Hydroxy-3-methylglutaryl-CoA <=> Acetoacetate. (S)-3-Hydroxy-3-methylglutaryl-CoA <=> Acetyl-CoA + Acetoacetate (R01360, EC 4.1.3.4). Catalysed by hydroxymethylglutaryl-CoA lyase: MAIC_14940.

[Reaction sequence 66 (genes listed for only part of it)]
1) Chorismate <=> Isochorismate (R01717, EC 5.4.4.2). Catalysed by isochorismate synthase: menF (MAIC_13630).
2) Isochorismate <=> 2-Succinyl-5-enolpyruvyl-6-hydroxy-3-cyclohexene-1-carboxylate. Isochorismate + 2-Oxoglutarate <=> 2-Succinyl-5-enolpyruvyl-6-hydroxy-3-cyclohexene-1-carboxylate + CO2 (R08165, EC 2.2.1.9). Catalysed by 2-succinyl-5-enolpyruvyl-6-hydroxy-3-cyclohexene-1-carboxylate synthase: menD (MAIC_47980).
3) 2-Succinyl-5-enolpyruvyl-6-hydroxy-3-cyclohexene-1-carboxylate <=> (1R,6R)-6-Hydroxy-2-succinylcyclohexa-2,4-diene-1-carboxylate. Reaction R08166. No gene is listed for this step.

Name of this pathway: Metabolic pathways - Mycolicibacterium aichiense
KEGG pathway maic01100
